A KEGG organism pathway
Organism: Wolbachia endosymbiont of Ceratosolen solmsi (Prokaryotes > Bacteria > Alphaproteobacteria > Wolbachia)
The steps and any description are KEGG's general ones. This genome's genes are matched to them by orthology.
Only part of this genome's gene assignments is listed here.

Reaction sequence 1 (genes listed for only part of it):
1) Malonyl-[acyl-carrier protein] => Malonyl-[acp] methyl ester. Reaction R09543.
2) Malonyl-[acp] methyl ester => 3-Ketoglutaryl-[acp] methyl ester. Malonyl-[acp] methyl ester + Malonyl-[acyl-carrier protein] <=> 3-Ketoglutaryl-[acp] methyl ester + CO2 + Acyl-carrier protein (R10115, EC 2.3.1.179). Catalysed by 3-oxoacyl-[acyl-carrier-protein] synthase II: fabF (HUB95_00975).
3) 3-Ketoglutaryl-[acp] methyl ester => 3-Hydroxyglutaryl-[acp] methyl ester. 3-Ketoglutaryl-[acp] methyl ester + NADPH + H+ <=> 3-Hydroxyglutaryl-[acp] methyl ester + NADP+ (R10116, EC 1.1.1.100). Catalysed by 3-oxoacyl-[acyl-carrier protein] reductase: fabG (HUB95_02440).
4) 3-Hydroxyglutaryl-[acp] methyl ester => Enoylglutaryl-[acp] methyl ester. 3-Hydroxyglutaryl-[acp] methyl ester <=> Enoylglutaryl-[acp] methyl ester + H2O (R10117, EC 4.2.1.59). Catalysed by 3-hydroxyacyl-[acyl-carrier-protein] dehydratase: fabZ (HUB95_05595).
5) Enoylglutaryl-[acp] methyl ester => Glutaryl-[acp] methyl ester. Reaction R10118.
6) Glutaryl-[acp] methyl ester => 3-Ketopimeloyl-[acp] methyl ester. Glutaryl-[acp] methyl ester + Malonyl-[acyl-carrier protein] <=> 3-Ketopimeloyl-[acp] methyl ester + CO2 + Acyl-carrier protein (R10119, EC 2.3.1.179). Catalysed by 3-oxoacyl-[acyl-carrier-protein] synthase II: fabF.
7) 3-Ketopimeloyl-[acp] methyl ester => 3-Hydroxypimeloyl-[acp] methyl ester. 3-Ketopimeloyl-[acp] methyl ester + NADPH + H+ <=> 3-Hydroxypimeloyl-[acp] methyl ester + NADP+ (R10120, EC 1.1.1.100). Catalysed by 3-oxoacyl-[acyl-carrier protein] reductase: fabG.
8) 3-Hydroxypimeloyl-[acp] methyl ester => Enoylpimeloyl-[acp] methyl ester. 3-Hydroxypimeloyl-[acp] methyl ester <=> Enoylpimeloyl-[acp] methyl ester + H2O (R10121, EC 4.2.1.59). Catalysed by 3-hydroxyacyl-[acyl-carrier-protein] dehydratase: fabZ.
9) Enoylpimeloyl-[acp] methyl ester => Pimeloyl-[acyl-carrier protein] methyl ester. Reaction R10122.
10) Pimeloyl-[acyl-carrier protein] methyl ester => Pimeloyl-[acyl-carrier protein]. Reaction R09725.

The pathway described above: Biotin metabolism - Wolbachia endosymbiont of Ceratosolen solmsi
KEGG pathway weno00780
Class: Metabolism > Metabolism of cofactors and vitamins

Biotin (vitamin H or vitamin B7) is the essential cofactor of biotin-dependent carboxylases, such as pyruvate carboxylase and acetyl-CoA carboxylase. Mammals cannot synthesize biotin, while in bacteria, fungi, and plants it is synthesized from pimelate thioester through different pathways. In E. coli and many organisms, pimelate thioester is derived from malonyl-ACP. The pathway starts with the methylation to malonyl-ACP methyl ester, followed by the fatty acid chain elongation cycle to form pimeloyl-ACP methyl ester, which is then demethylated to form pimeloyl-ACP. Pimeloyl-ACP is converted to biotin through the final four steps in the biotin bicyclic ring assembly, which are conserved among biotin-producing organisms. In B. subtilis, biotin is derived from pimeloyl-ACP formed by oxidative cleavage of long-chain acyl-ACPs. Some bacteria synthesize biotin from pimeloyl-CoA derived from pimelate. Biotin is covalently attached to biotin-dependent carboxylase by biotin protein ligase, also known as holocarboxylase synthase in mammals, to form an active holocarboxylase. After degradation of the biotinylated carboxylase into biocytin, it is further degraded by biotinidase to release free biotin, which is recycled in holocarboxylase synthesis. Biotin is catabolized by beta-oxidation of the valeric acid side chain or oxidation of sulfur in the heterocyclic ring.
